Pathway: Cyanoamino acid metabolism - Rhizobium sp. ACO-34A
KEGG pathway rhia00460
Organism: Rhizobium sp. ACO-34A (Prokaryotes > Bacteria > Alphaproteobacteria > Rhizobium)
Projected from a reference pathway through KEGG orthologs, so not all of it need apply to this organism.
Only part of this genome's gene assignments is listed here.
Class: Metabolism > Metabolism of other amino acids

Reactions:
L-Asparagine => L-Aspartate. L-Asparagine + H2O <=> L-Aspartate + Ammonia (R00485, EC 3.5.1.1). Catalysed by L-asparaginase: ACO34A_25435.
Dhurrin => (S)-4-Hydroxymandelonitrile. Dhurrin + H2O <=> (S)-4-Hydroxymandelonitrile + beta-D-Glucose (R10035, EC 3.2.1.21). Catalysed by beta-glucosidase: ACO34A_17240.
Glycine <=> L-Serine. 5,10-Methylenetetrahydrofolate + Glycine + H2O <=> Tetrahydrofolate + L-Serine (R00945, EC 2.1.2.1). Catalysed by glycine hydroxymethyltransferase: glyA (ACO34A_08735), glyA (ACO34A_27905).
Prunasin => Mandelonitrile. Prunasin + H2O <=> Mandelonitrile + D-Glucose (R02558, EC 3.2.1.21). Catalysed by beta-glucosidase: ACO34A_17240.
Amygdalin => Prunasin. Prunasin + D-Glucose <=> Amygdalin + H2O (R02985, EC 3.2.1.21). Catalysed by beta-glucosidase: ACO34A_17240.
Lotaustralin => (2R)-2-Hydroxy-2-methylbutanenitrile. Lotaustralin + H2O <=> (2R)-2-Hydroxy-2-methylbutanenitrile + beta-D-Glucose (R10039, EC 3.2.1.21). Catalysed by beta-glucosidase: ACO34A_17240.
Linamarin => Acetone cyanohydrin. Linamarin + H2O <=> Acetone cyanohydrin + beta-D-Glucose (R10040, EC 3.2.1.21). Catalysed by beta-glucosidase: ACO34A_17240.
